Ribosome biogenesis in eukaryotes - Bifidobacterium animalis subsp. lactis V9
KEGG pathway blv03008
Organism: Bifidobacterium animalis subsp. lactis V9 (Prokaryotes > Bacteria > Actinomycetota > Bifidobacterium)
Genes are placed on KEGG's reference pathway by orthology. The organism may not use every step.
Class: Genetic Information Processing > Translation

[Genes]
* BalV_0270: ribonuclease III [K03685; EC 3.1.26.3]
* BalV_0506: oligoribonuclease [K13288; EC 3.1.-.-]
